UDP-N-acetyl-beta-L-fucosamine biosynthesis in Parabacteroides merdae ATCC 43184
Subsystem of Generated by homology with MetaCyc database (JunGeng/Microbiota-D3), a genome-scale metabolic model of Parabacteroides merdae ATCC 43184. It holds 4 reactions and 3 genes.

1. UDP-N-acetylglucosamine 4,6-dehydratase;UDP-N-acetylglucosamine 4,6-dehydratase (configuration-inverting) (RXN-9998), EC 4.2.1.115
   UDP-N-acetyl-alpha-D-glucosamine => UDP-2-acetamido-2,6-dideoxy-beta-L-arabino-hex-4-ulose + H2O  (system)
   Genes: DY317_RS13720 [WP_005636862.1]
   Rhea 26112

2. UDP-2-acetamido-2,6-dideoxy-beta-L-arabino-hex-4-ulose 3-epimerase (RXN-14759)
   UDP-2-acetamido-2,6-dideoxy-beta-L-arabino-hex-4-ulose => UDP-2-acetamido-2,6-dideoxy-beta-L-lyxo-4-hexulose  (system)
   Genes: DY317_RS13715 [WP_005636864.1]
   Evidence: PMID 12464616

3. UDP-2-acetamido-2,6-dideoxy-beta-L-talose dehydrogenase (RXN-14760)
   UDP-N-acetyl-beta-L-pneumosamine + NAD(P)+ <=> UDP-2-acetamido-2,6-dideoxy-beta-L-lyxo-4-hexulose + NADH-P-OR-NOP + H+  (system)
   Genes: DY317_RS13715 [WP_005636864.1]
   Evidence: PMID 12464616

4. UDP-2-acetamido-2,6-dideoxy-beta-L-talose 2-epimerase (RXN-14761), EC 5.1.3.28
   UDP-N-acetyl-beta-L-pneumosamine => UDP-N-acetyl-beta-L-fucosamine  (system)
   Genes: wecB [WP_005636869.1]
   Evidence: PMID 12464616